Ubiquinone and other terpenoid-quinone biosynthesis in Pseudomonas stutzeri A1501
Subsystem of AGORA2 Pseudomonas stutzeri A1501, a genome-scale metabolic model of Pseudomonas stutzeri A1501, version 2.01. It holds 22 reactions and 11 genes.
Reactions are grouped by the subsystem they have in other AGORA2 strains.

1. oxidoreductase (2OMMBOX), EC 1.14.13.-
   2-Octaprenyl-3-methyl-6-methoxy-1,4-benzoquinone + NADPH + O2 => H2O + NADP+ + 2-Octaprenyl-3-methyl-5-hydroxy-6-methoxy-1,4-benzoquinone  (cytoplasm)
   Genes: 379731.5.746_16.peg
   MetaNetX MNXR60025

2. 3-demethylubiquinone-9 3-o-methyltransferase (DMQMT2), EC 2.1.1.64
   S-Adenosyl-L-methionine + 2-Octaprenyl-3-methyl-5-hydroxy-6-methoxy-1,4-benzoquinone <=> S-Adenosyl-L-homocysteine + Ubiquinone-8  (cytoplasm)
   Genes: 379731.5.2330_11.peg or 379731.5.2330_11.peg or 379731.5.982_11.peg or 379731.5.982_11.peg
   MetaNetX MNXR85363

3. S-adenosylmethione:2-demthylmenaquinone methyltransferase (menaquinone 8) (AMMQT8r)
   2-Demethylmenaquinone 8 + S-Adenosyl-L-methionine <=> S-Adenosyl-L-homocysteine + H+ + Menaquinone 8  (cytoplasm)
   Genes: 379731.5.352.peg
   MetaNetX MNXR68360

4. Chorismate pyruvate lyase (CHRPL), EC 4.1.3.40
   chorismate => 4-hydroxybenzoate + Pyruvate  (cytoplasm)
   Genes: 379731.5.442_1.peg
   MetaNetX MNXR1161

5. Hydroxybenzoate octaprenyltransferase (HBZOPT), EC 2.5.1.39
   4-hydroxybenzoate + all-trans-Octaprenyl diphosphate => 3-Octaprenyl-4-hydroxybenzoate + Diphosphate  (cytoplasm)
   Genes: 379731.5.441_4.peg
   MetaNetX MNXR55621

6. Octaprenyl-hydroxybenzoate decarboxylase (OPHBDC), EC 4.1.1.-
   3-Octaprenyl-4-hydroxybenzoate + H+ => 2-Octaprenylphenol + CO2  (cytoplasm)
   Genes: PST_RS02800 or PST_RS18315
   MetaNetX MNXR3978

7. R04987 (NOPHMO), EC 1.14.13.-
   2-Octaprenylphenol + H+ + NADPH + O2 => 2-Octaprenyl-6-hydroxyphenol + H2O + NADP+  (cytoplasm)
   Genes: 379731.5.4051.peg
   MetaNetX MNXR15867

8. 2-octaprenyl-6-hydroxyphenol methylase (OHPHM), EC 2.1.1.222, 2.1.1.64
   2-Octaprenyl-6-hydroxyphenol + S-Adenosyl-L-methionine => 2-Octaprenyl-6-methoxyphenol + S-Adenosyl-L-homocysteine + H+  (cytoplasm)
   Genes: 379731.5.2330_11.peg or 379731.5.2330_11.peg or 379731.5.982_11.peg or 379731.5.982_11.peg
   MetaNetX MNXR3953

9. 2-octaprenyl-6-methoxyphenol hydroxylase (2OMPHH), EC 1.14.13.-
   2-Octaprenyl-6-methoxyphenol + O2 => 2-Octaprenyl-6-methoxy-1,4-benzoquinone + H2O  (cytoplasm)
   Genes: 379731.5.4053.peg
   MetaNetX MNXR80794

10. 2-octaprenyl-6-methoxyphenol hydroxylase (anaerobic) (OMPHHX3), EC 1.14.13.-
   2-Octaprenyl-6-methoxyphenol + 2 ATP + 3 H2O + NAD+ => 2-Octaprenyl-6-methoxy-1,4-benzoquinol + 2 ADP + 3 H+ + NADH + 2 phosphate  (cytoplasm)

11. 2-Octaprenyl-6-methoxy-benzoquinol methylase (OMBZLM), EC 2.1.1.201
   2-Octaprenyl-6-methoxy-1,4-benzoquinol + S-Adenosyl-L-methionine => 2-Octaprenyl-3-methyl-6-methoxy- 1,4-benzoquinol + S-Adenosyl-L-homocysteine + H+  (cytoplasm)
   MetaNetX MNXR69584

12. 2-Octaprenyl-3-methyl-6-methoxy-1,4-benzoquinol hydroxylase (anaerobic) (OMMBLHX3), EC 1.14.13.-
   2-Octaprenyl-3-methyl-6-methoxy- 1,4-benzoquinol + 2 ATP + 3 H2O + NAD+ => 2-Octaprenyl-3-methyl-5-hydroxy-6-methoxy-1,4-benzoquinol + 2 ADP + 3 H+ + NADH + 2 phosphate  (cytoplasm)
   MetaNetX MNXR69587

13. 3-Dimethylubiquinonol 3-methyltransferase (DMQMT), EC 2.1.1.64
   2-Octaprenyl-3-methyl-5-hydroxy-6-methoxy-1,4-benzoquinol + S-Adenosyl-L-methionine => S-Adenosyl-L-homocysteine + H+ + Ubiquinol-8  (cytoplasm)
   MetaNetX MNXR1632

14. 2-Octaprenylphenol hydroxylase (anaerobic) (OPHHX3)
   2-Octaprenylphenol + 2 ATP + 3 H2O + NAD+ => 2-Octaprenyl-6-hydroxyphenol + 2 ADP + 3 H+ + NADH + 2 phosphate  (cytoplasm)
   MetaNetX MNXR3981

15. 2 succinyl 6 hydroxy 2 4 cyclohexadiene 1 carboxylate synthase (2S6HCC), EC 4.2.99.20, 2.2.1.9
   2-Oxoglutarate + H+ + Isochorismate <=> 2-Succinyl-6-hydroxy-2,4-cyclohexadiene-1-carboxylate + CO2 + Pyruvate  (cytoplasm)
   MetaNetX MNXR27537

16. O-succinylbenzoate-CoA synthase (SUCBZS), EC 4.2.1.-
   2-Succinyl-6-hydroxy-2,4-cyclohexadiene-1-carboxylate => H2O + o-Succinylbenzoate  (cytoplasm)
   MetaNetX MNXR4945

17. o-succinylbenzoate-CoA ligase (SUCBZL), EC 6.2.1.26
   ATP + CoA + o-Succinylbenzoate => AMP + Diphosphate + O-Succinylbenzoyl-CoA  (cytoplasm)
   MetaNetX MNXR4944

18. naphthoate synthase (NPHS), EC 4.1.3.36
   O-Succinylbenzoyl-CoA => CoA + 1,4-Dihydroxy-2-naphthoate  (cytoplasm)
   MetaNetX MNXR3857

19. 1,4-dihydroxy-2-naphthoate octaprenyltransferase (DHNAOT4), EC 2.5.1.74
   1,4-Dihydroxy-2-naphthoate + H+ + all-trans-Octaprenyl diphosphate => 2-Demethylmenaquinol 8 + CO2 + Diphosphate  (cytoplasm)
   MetaNetX MNXR55224

20. S-adenosylmethione:2-demthylmenaquinole methyltransferase (menaquinone 8) (AMMQLT8), EC 2.1.1.163
   2-Demethylmenaquinol 8 + S-Adenosyl-L-methionine => S-Adenosyl-L-homocysteine + H+ + Menaquinol 8  (cytoplasm)
   MetaNetX MNXR710

21. isochorismate synthase (ICHORS), EC 5.4.99.6
   chorismate <=> Isochorismate  (cytoplasm)
   MetaNetX MNXR3070

22. 1,4-dihydroxy-2-naphthoyl-CoA hydrolase (NCOAH)
   1,4-Dihydroxy-2-naphthoyl-CoA + H2O => CoA + 1,4-Dihydroxy-2-naphthoate + H+  (cytoplasm)
   Genes: 379731.5.1911.peg

Genes: 379731.5.746_16.peg, 379731.5.4053.peg, 379731.5.352.peg, 379731.5.442_1.peg, 379731.5.2330_11.peg, 379731.5.982_11.peg, 379731.5.441_4.peg, 379731.5.1911.peg, 379731.5.4051.peg, PST_RS02800, PST_RS18315